One subsystem of AGORA2 Salmonella enterica subsp enterica serovar Gallinarum pullorum str RKS5078, a genome-scale metabolic model of Salmonella enterica subsp enterica serovar Gallinarum pullorum str RKS5078, version 2.01: 34 reactions and 34 genes.

reaction | equation | compartment | EC | gene rule | PMID
6-phospho-beta-glucosidase | Water + Salicin 6-phosphate => 2-(Hydroxymethyl)phenol + D-Glucose 6-phosphate | cytosol | 3.2.1.86 | SPUL_RS14755 | -
alpha-D-Glucose 6-phosphate ketol-isomerase | D-Glucose 6-phosphate <=> beta-D-glucose 6-phosphate | cytosol | 5.3.1.9 | SPUL_RS20475 | -
beta-D-Glucose 6-phosphate ketol-isomerase | beta-D-glucose 6-phosphate <=> D-Fructose 6-phosphate | cytosol | 5.3.1.9 | SPUL_RS20475 | -
Phosphofructokinase | ATP + D-Fructose 6-phosphate => ADP + D-Fructose 1,6-bisphosphate + proton | cytosol | 2.7.1.11 | 1081093.3.1169_23.peg or 1081093.3.3679_22.peg | -
Fructose-Bisphosphate Aldolase | D-Fructose 1,6-bisphosphate <=> Dihydroxyacetone phosphate + Glyceraldehyde 3-phosphate | cytosol | 4.1.2.13 | 1081093.3.3135_5.peg or 1081093.3.775_4.peg or 1081093.3.776_4.peg | -
Triose-Phosphate Isomerase | Dihydroxyacetone phosphate <=> Glyceraldehyde 3-phosphate | cytosol | 5.3.1.1 | 1081093.3.3659_45.peg | -
Glyceraldehyde-3-Phosphate Dehydrogenase | Glyceraldehyde 3-phosphate + Nicotinamide adenine dinucleotide + hydrogenphosphate <=> 3-Phospho-D-glyceroyl phosphate + proton + Nicotinamide adenine dinucleotide - reduced | cytosol | 1.2.1.12, 1.2.1.59 | - | -
Acylphosphatase | 3-Phospho-D-glyceroyl phosphate + Water => 3-Phospho-D-glycerate + proton + hydrogenphosphate | cytosol | 3.6.1.7 | SPUL_RS09565 | -
Phosphoglycerate Kinase | 3-Phospho-D-glycerate + ATP <=> 3-Phospho-D-glyceroyl phosphate + ADP | cytosol | 2.7.2.3 | 1081093.3.3136_30.peg | -
D-Glyceraldehyde-3-phosphate:NADP+ oxidoreductase(phosphorylating) | Glyceraldehyde 3-phosphate + Nicotinamide adenine dinucleotide phosphate + hydrogenphosphate <=> 3-Phospho-D-glyceroyl phosphate + proton + Nicotinamide adenine dinucleotide phosphate - reduced | cytosol | 1.2.1.13, 1.2.1.59 | 1081093.3.1379_12.peg | -
Phosphoglycerate Mutase | D-Glycerate 2-phosphate <=> 3-Phospho-D-glycerate | cytosol | 5.4.2.1, 5.4.2.11, 5.4.2.12 | 1081093.3.2247_33.peg or 1081093.3.3947_34.peg or 1081093.3.4679_33.peg | -
Fructose-Bisphosphatase | D-Fructose 1,6-bisphosphate + Water => D-Fructose 6-phosphate + hydrogenphosphate | cytosol | 3.1.3.11 | 1081093.3.3655_10.peg or 1081093.3.4509_8.peg | -
Glucose-6-Phosphate Isomerase | D-Glucose 6-phosphate <=> D-Fructose 6-phosphate | cytosol | 5.3.1.9 | 1081093.3.4304_27.peg | -
Phosphoglucomutase | D-Glucose 1-phosphate <=> D-Glucose 6-phosphate | cytosol | 5.4.2.2, 5.4.2.5, 5.4.2.8 | - | -
Salicin 6 phosphate glucohydrolase | Water + Salicin 6-phosphate => 2-(Hydroxymethyl)phenol + beta-D-glucose 6-phosphate | cytosol | 3.2.1.86 | SPUL_RS14755 | -
Arbutin 6-phosphate glucohydrolase | Arbutin 6-phosphate + Water => D-Glucose 6-phosphate + Hydroquinone | cytosol | 3.2.1.86 | SPUL_RS14755 | -
Arbutin 6-phosphate glucohydrolase | Arbutin 6-phosphate + Water => beta-D-glucose 6-phosphate + Hydroquinone | cytosol | 3.2.1.86 | SPUL_RS14755 | -
alcohol dehydrogenase (ethanol) | Ethanol + Nicotinamide adenine dinucleotide <=> Acetaldehyde + proton + Nicotinamide adenine dinucleotide - reduced | cytosol | 1.1.1.1, 1.1.1.71 | SPUL_RS21715 or SPUL_RS06665 or SPUL_RS07555 | -
Aldehyde Dehydrogenase (Acetaldehyde, NAD) | Acetaldehyde + Water + Nicotinamide adenine dinucleotide => Acetate + 2 proton + Nicotinamide adenine dinucleotide - reduced | cytosol | 1.2.1.3, 1.2.1.5 | SPUL_RS15150 | -
Acetyl Coenzyme A Synthetase | Acetate + ATP + Coenzyme A => Acetyl-CoA + AMP + Diphosphate | cytosol | 6.2.1.1 | SPUL_RS20745 | -
pyruvate dehydrogenase (dihydrolipoamide) reversible | S-Acetyldihydrolipoamide + Coenzyme A <=> Acetyl-CoA + dihydrolipoamide | cytosol | 2.3.1.12 | SPUL_RS00790 | -
pyruvate dehydrogenase (dihydrolipoamide dehydrogenase) | dihydrolipoamide + Nicotinamide adenine dinucleotide => proton + lipoamide + Nicotinamide adenine dinucleotide - reduced | cytosol | 1.8.1.4 | SPUL_RS11600 | -
Thiamin diphosphate carboxylase | Acetaldehyde + Thiamine diphosphate <=> Hydroxy ethyl Thiamin diphosphate | cytosol | - | SPUL_RS02290 | -
aldehyde dehydrogenase D glyceraldehyde NAD | D-Glyceraldehyde + Water + Nicotinamide adenine dinucleotide => D-glycerate + 2 proton + Nicotinamide adenine dinucleotide - reduced | cytosol | - | SPUL_RS15150 | -
6-phospho-beta-glucosidase | 6-Phospho-beta-D-glucosyl-(1,4)-D-glucose + Water => D-Glucose 6-phosphate + D-glucose | cytosol | 3.2.1.86 | SPUL_RS14755 | -
Glucose-1-phosphatase | D-Glucose 1-phosphate + Water <=> D-glucose + hydrogenphosphate | cytosol | 3.1.3.10 | SPUL_RS09390 | -
aldose 1-epimerase (glucose), reversible | beta D-glucose <=> D-glucose | cytosol | 5.1.3.3 | SPUL_RS10665 | -
Hexokinase (D-Glucose:ATP) | ATP + D-glucose => ADP + D-Glucose 6-phosphate + proton | cytosol | 2.7.1.1, 2.7.1.2 | SPUL_RS02300 | -
Enolase | D-Glycerate 2-phosphate <=> Water + Phosphoenolpyruvate | cytosol | 4.2.1.11 | 1081093.3.3016_3.peg | -
Pyruvate Kinase | ADP + proton + Phosphoenolpyruvate => ATP + Pyruvate | cytosol | 2.7.1.40 | 1081093.3.1224_36.peg or 1081093.3.1810_36.peg | -
L-Lactate Dehydrogenase | L-lactate + Nicotinamide adenine dinucleotide <=> proton + Nicotinamide adenine dinucleotide - reduced + Pyruvate | cytosol | 1.1.1.27 | SPUL_RS18845 | -
fructose-1-phosphate kinase | ATP + D-Fructose 1-phosphate => ADP + D-Fructose 1,6-bisphosphate + proton | cytosol | 2.7.1.56 | SPUL_RS03280 and unknown gene | -
ATPD-glucose 6-phosphotransferase | ATP + beta D-glucose => ADP + beta-D-glucose 6-phosphate + proton | cytosol | 2.7.1.1 | SPUL_RS02300 | -
Phosphofructokinase | ATP + D-Tagatose 6-phosphate => ADP + proton + D-Tagatose 1,6-biphosphate | cytosol | 2.7.1.11 | (SPUL_RS03280 and unknown gene) or SPUL_RS17530 | -

Genes: SPUL_RS14755, SPUL_RS20745, SPUL_RS09565, SPUL_RS21715, SPUL_RS06665, SPUL_RS07555, SPUL_RS15150, 1081093.3.3016_3.peg, 1081093.3.3135_5.peg, 1081093.3.775_4.peg, 1081093.3.776_4.peg, 1081093.3.3655_10.peg, 1081093.3.4509_8.peg, SPUL_RS03280, SPUL_RS09390, SPUL_RS20475, SPUL_RS10665, 1081093.3.1379_12.peg, SPUL_RS02300, SPUL_RS18845, SPUL_RS00790, SPUL_RS11600, 1081093.3.1169_23.peg, 1081093.3.3679_22.peg, SPUL_RS17530, 1081093.3.4304_27.peg, 1081093.3.3136_30.peg, 1081093.3.2247_33.peg, 1081093.3.3947_34.peg, 1081093.3.4679_33.peg, 1081093.3.1224_36.peg, 1081093.3.1810_36.peg, SPUL_RS02290, 1081093.3.3659_45.peg

Subsystem: Glycolysis/gluconeogenesis